Reactions with no subsystem in Sulfolobus islandicus (strain Y.G.57.14 / Yellowstone #1) (part 3 of 3)
Subsystem of Path2Models BMID000000141514, a genome-scale metabolic model of Sulfolobus islandicus (strain Y.G.57.14 / Yellowstone #1). It holds 354 reactions and 345 genes.

reaction | equation | compartment | EC | gene rule | PMID
MNXR63651_i | H(+) + NADPH + malonyl-CoA <-> CoA + 3-oxopropanoate + NADP(+) | intracellular | 1.2.1.75 | MetaCyc_GHF0_3080_MONOMER | -
MNXR60398_i: n-alkanal:NADP+ 2-oxidoreductase | H(+) + a 2-alkenal + NADPH <-> an n-alkanal + NADP(+) | intracellular | 1.3.1.74 | MetaCyc_GHF0_181_MONOMER or MetaCyc_GHF0_2982_MONOMER | -
MNXR7463_i: Hg:NADP+ oxidoreductase | H(+) + mercury(0) + NADP(+) <-> Hg(2+) + NADPH | intracellular | 1.16.1.1 | MetaCyc_GHF0_2898_MONOMER | -
MNXR24381_i | a (1'-hydroxy-3',5'-dioxo-2'-(3''-oxobutanoyl)cyclohexyl)-3,5-dioxohexanethioate-[PKS-acp] + NADPH <-> a (1',5'-dihydroxy-3'-oxo-2'-(3''-oxobutanoyl)cyclohexyl)-3,5-dioxohexanethioate-[PKS-acp] + NADP(+) | intracellular | 1.3.1.- | MetaCyc_GHF0_1856_MONOMER or MetaCyc_GHF0_2370_MONOMER or MetaCyc_GHF0_2582_MONOMER or MetaCyc_GHF0_2673_MONOMER or MetaCyc_GHF0_2808_MONOMER | -
MNXR62516_i | H(+) + H(+) + apo-4'-lycopenoate + NADPH <-> apo-4'-lycopenal + H2O + NADP(+) | intracellular | 1.2.1.- | MetaCyc_GHF0_405_MONOMER or MetaCyc_GHF0_1061_MONOMER or MetaCyc_GHF0_2383_MONOMER or MetaCyc_GHF0_2471_MONOMER | -
RXN-14023 | glycolaldehyde + H(+) + NADPH <-> ethylene glycol + NADP(+) | intracellular | - | MetaCyc_GHF0_405_MONOMER or MetaCyc_GHF0_1061_MONOMER or MetaCyc_GHF0_2383_MONOMER or MetaCyc_GHF0_2471_MONOMER | -
MNXR3146_i | H(+) + (S)-2-hydroxy-2-ethyl-3-oxobutanoate + NADPH <-> (2R,3R)-2,3-dihydroxy-3-methylpentanoate + NADP(+) | intracellular | 1.1.1.86 | MetaCyc_GHF0_736_MONOMER or MetaCyc_GHF0_1615_MONOMER | -
MNXR56370_i: 2-Acetolactate pyruvate-lyase (carboxylating) | pyruvate + 2-Hydroxyethyl-ThPP <-> H(+) + 2-acetyllactate + Thiamine diphosphate | intracellular | 2.2.1.6 | YG5714_RS14710 or YG5714_RS07620 or YG5714_RS11215 | -
MNXR62612_i | Thiamine diphosphate + a [pyruvate dehydrogenase E2 protein] N6-S-acetyldihydrolipoyl-L-lysine <-> a [pyruvate dehydrogenase E2 protein] N6-lipoyl-L-lysine + 2-Hydroxyethyl-ThPP | intracellular | - | MetaCyc_GHF0_1240_MONOMER or MetaCyc_GHF0_2807_MONOMER | -
MNXR24112_i | H(+) + pyruvate + a [pyruvate dehydrogenase E2 protein] N6-lipoyl-L-lysine <-> CO(2) + a [pyruvate dehydrogenase E2 protein] N6-S-acetyldihydrolipoyl-L-lysine | intracellular | 1.2.4.1 | MetaCyc_GHF0_1240_MONOMER or MetaCyc_GHF0_2807_MONOMER | -
MNXR20389_i | glycine + a [glycine-cleavage complex H protein] N6-lipoyl-L-lysine <-> a [glycine-cleavage complex H protein] N6-aminomethyldihydrolipoyl-L-lysine + CO(2) | intracellular | 1.4.4.2 | MetaCyc_GHF0_1339_MONOMER or MetaCyc_GHF0_1340_MONOMER or MetaCyc_GHF0_1341_MONOMER | -
MNXR61462_i | 2 H(+) + 2 ferrocytochrome b-561 + CO(2) <-> 2 ferricytochrome b-561 + H2O + carbon monoxide | intracellular | 1.2.2.4 | MetaCyc_GHF0_227_MONOMER or MetaCyc_GHF0_228_MONOMER or MetaCyc_GHF0_320_MONOMER or MetaCyc_GHF0_385_MONOMER or MetaCyc_GHF0_879_MONOMER | -
MNXR57132_i | H(+) + CO(2) + reduced ferredoxin <-> oxidized ferredoxin + H2O + carbon monoxide | intracellular | 1.2.7.4 | MetaCyc_GHF0_227_MONOMER or MetaCyc_GHF0_228_MONOMER or MetaCyc_GHF0_320_MONOMER or MetaCyc_GHF0_385_MONOMER or MetaCyc_GHF0_879_MONOMER | -
MNXR61853_i | CoA + a [methyl-Co(III) corrinoid Fe-S protein] + carbon monoxide <-> acetyl-CoA(4-) + a [Co(I) corrinoid Fe-S protein] | intracellular | 2.3.1.169 | MetaCyc_GHF0_836_MONOMER or MetaCyc_GHF0_2696_MONOMER | -
MNXR20546_i | 5-methyltetrahydrofolate(2-) + a [Co(I) corrinoid Fe-S protein] <-> (6S)-5,6,7,8-tetrahydrofolate + a [methyl-Co(III) corrinoid Fe-S protein] | intracellular | 2.1.1.258 | - | -
MNXR61978_i | acetyl-CoA(4-) + MNXM94345_i <-> an acetylated histone + CoA | intracellular | 2.3.1.48 | MetaCyc_GHF0_1778_MONOMER | -
MNXR32040_i: (S)-3-methyl-2-oxopentanoate:NAD+ 2-oxidoreductase (CoA-methylbutanoylating) | CoA + (S)-3-methyl-2-oxovalerate + NAD(+) <-> NADH(2-) + CO(2) + 2-methylbutanoyl-CoA | intracellular | 1.2.1.-, 1.2.1.25 | MetaCyc_GHF0_833_MONOMER | -
MNXR36760_i | an oxidized electron-transfer flavoprotein + 2-methylbutanoyl-CoA <-> a reduced electron-transfer flavoprotein + 2-methylbut-2-enoyl-CoA | intracellular | 1.3.8.5 | - | -
MNXR20180_i | crotonoyl-CoA(4-) + a reduced electron-transfer flavoprotein <-> an oxidized electron-transfer flavoprotein + butanoyl-CoA | intracellular | 1.3.8.1 | - | -
MNXR22917_i | H(+) + NADH(2-) + a [2-oxoglutarate dehydrogenase E2 protein] N6-lipoyl-L-lysine <-> a [2-oxoglutarate dehydrogenase E2 protein] N6-dihydrolipoyl-L-lysine + NAD(+) | intracellular | 1.8.1.4 | - | -
MNXR2968_i: L-Histidinol:NAD+ oxidoreductase | 3 H(+) + 2 NADH(2-) + L-histidine zwitterion <-> L-histidinol(1+) + H2O + 2 NAD(+) | intracellular | 1.1.1.23 | MetaCyc_GHF0_1595_MONOMER | -
MNXR2834_i: GTP 7,8-8,9-dihydrolase | H2O + GTP <-> H(+) + formate + 7,8-dihydroneopterin 3'-triphosphate(4-) | intracellular | 3.5.4.16 | MetaCyc_GHF0_1925_MONOMER | -
MNXR37519_i | preQ0 at position 15 of an archaeal tRNA + H2O + L-glutamine zwitterion <-> archaeosine at position 15 of an archaeal tRNA + L-glutamate | intracellular | 2.6.1.- | MetaCyc_GHF0_2016_MONOMER | -
MNXR63001_i | L-glutamate + N-acetylglutaminylglutamine amide <-> L-glutamine zwitterion + N-acetylglutaminylglutamine | intracellular | - | MetaCyc_GHF0_1618_MONOMER | -
MNXR59040_i: pyridoxal 5'-phosphate synthase (glutamine hydrolyzing) | H(+) + pyridoxal 5'-phosphate + 3 H2O + L-glutamate + phosphate <-> L-glutamine zwitterion + D-glyceraldehyde 3-phosphate + D-ribose 5-phosphate | intracellular | 4.3.3.6 | MetaCyc_GHF0_1619_MONOMER | -
MNXR62118_i | H(+) + ADP + D-ribose 5-phosphate <-> aldehydo-D-ribose + ATP | intracellular | 2.7.1.15 | MetaCyc_GHF0_2332_MONOMER | -
MNXR24255_i | beta-D-ribose <-> aldehydo-D-ribose | intracellular | - | - | -
MNXR5507_i | H2O + cytidine <-> aldehydo-D-ribose + cytosine | intracellular | 3.2.2.- | - | -
MNXR23192_i | H(+) + HSO(3)(-) <-> HSO(3)(-) | intracellular | - | - | -
MNXR36583_i: Coenzyme B:coenzyme M:methanophenazine oxidoreductase | coenzyme M + Coenzyme B <-> CoM-S-S-CoB(4-) | intracellular | 1.8.98.1 | YG5714_RS05285 or YG5714_RS05305 or YG5714_RS05290 or YG5714_RS05310 or YG5714_RS05300 | -
MNXR8196_i | methanophenazine + coenzyme M + coenzyme B(3-) <-> CoM-S-S-CoB(4-) + dihydromethanophenazine | intracellular | 1.8.98.1 | MetaCyc_GHF0_164_MONOMER or MetaCyc_GHF0_1126_MONOMER | -
MNXR30608_i: citrate hydroxymutase | isocitrate(3-) <-> citrate | intracellular | 4.2.1.3 | acnA | -
MNXR6217_i: 3-isopropylmalate dehydratase | (2S)-2-isopropylmalate(2-) <-> (2R,3S)-3-isopropylmalate(2-) | intracellular | 4.2.1.33 | YG5714_RS01295 or YG5714_RS01290 or MetaCyc_GHF0_264_MONOMER or MetaCyc_GHF0_265_MONOMER | -
MNXR20792_i | (S)-4,5-dihydroxypentane-2,3-dione <-> (2S,4S)-2-methyl-2,4-dihydroxydihydrofuran-3-one | intracellular | - | - | -
MNXR20794_i | H2O + (2S,4S)-2-methyl-2,4-dihydroxydihydrofuran-3-one <-> (2S,4S)-2-methyl-2,3,3,4-tetrahydroxytetrahydrofuran | intracellular | - | - | -
RXN-14056 | (R)-methylmalonate-semialdehyde <-> (S)-methylmalonate semialdehyde | intracellular | - | - | -
MNXR62124_i | (S)-4,5-dihydroxypentane-2,3-dione <-> (2R,4S)-2-methyl-2,4-dihydroxydihydrofuran-3-one | intracellular | - | - | -
MNXR62125_i | H2O + (2R,4S)-2-methyl-2,4-dihydroxydihydrofuran-3-one <-> (2R,4S)-2-methyltetrahydrofuran-2,3,3,4-tetrol | intracellular | - | - | -
MNXR37313_i | beta-D-glucose 1-phosphate(2-) <-> alpha-D-glucose 1-phosphate(2-) | intracellular | - | - | -
MNXR39737_i | alpha-maltotriose + alpha-D-glucose 1-phosphate(2-) <-> alpha-maltotetraose + phosphate | intracellular | 2.4.1.1 | - | -
MNXR39730_i | beta-D-glucose + alpha-maltotetraose <-> alpha-maltotriose + beta-maltose | intracellular | 2.4.1.25 | - | -
MNXR61672_i | starch + H2O <-> glucose + beta-maltose | intracellular | 3.2.1.1 | MetaCyc_GHF0_1260_MONOMER | -
MNXR39720_i | H2O + alpha-maltotriose <-> beta-maltose + alpha-D-glucose | intracellular | 3.2.1.20 | MetaCyc_GHF0_2537_MONOMER or MetaCyc_GHF0_2572_MONOMER | -
MNXR61972_i | ADP + alpha-D-glucose <-> ADP-D-glucose + alpha-D-glucose | intracellular | 2.4.1.21 | MetaCyc_GHF0_1261_MONOMER | -
MNXR61869_i | H2O + alpha-D-glucose <-> alpha-maltopentaose + alpha-D-glucose | intracellular | 3.2.1.1 | MetaCyc_GHF0_1260_MONOMER | -
MNXR61734_i | H2O + alpha-D-glucose <-> alpha-maltohexaose + alpha-D-glucose | intracellular | 3.2.1.1, 3.2.1.98 | MetaCyc_GHF0_1260_MONOMER | -
MNXR62020_i | H2O + alpha-D-glucose <-> alpha-D-glucose + alpha-D-glucose | intracellular | 3.2.1.20 | MetaCyc_GHF0_2537_MONOMER or MetaCyc_GHF0_2572_MONOMER | -
MNXR14493_i | H2O + alpha-maltose <-> 2 alpha-D-glucose | intracellular | 3.2.1.107, 3.2.1.20, 3.2.1.22, 3.2.1.48, 3.2.1.84 | MetaCyc_GHF0_2537_MONOMER or MetaCyc_GHF0_2572_MONOMER | -
MNXR14470_i | H2O + nigerose <-> 2 alpha-D-glucose | intracellular | 3.2.1.-, 3.2.1.20, 3.2.1.3 | MetaCyc_GHF0_2574_MONOMER | -
MNXR63884_i | H2O + limit dextrin <-> alpha-maltotetraose + a debranched limit dextrin | intracellular | 3.2.1.33 | MetaCyc_GHF0_413_MONOMER or MetaCyc_GHF0_1257_MONOMER | -
MNXR61973_i | limit dextrin + alpha-D-glucose 1-phosphate(2-) <-> glycogen + phosphate | intracellular | 2.4.1.1 | - | -
MNXR63227_i | H2O + glycogen <-> linear maltodextrin | intracellular | 3.2.1.68 | MetaCyc_GHF0_413_MONOMER | -
MNXR61690_i | alpha,alpha-trehalose + linear maltodextrin <-> a maltooligosyl-trehalose | intracellular | 3.2.1.141 | MetaCyc_GHF0_414_MONOMER | -
MNXR61837_i | linear maltodextrin <-> a maltooligosyl-trehalose | intracellular | 5.4.99.15 | MetaCyc_GHF0_412_MONOMER | -
MNXR48354_i | a tRNA pseudouridine38-40 <-> a tRNA uridine38-40 | intracellular | 5.4.99.12 | MetaCyc_GHF0_2169_MONOMER | -
MNXR22478_i | starch + H2O <-> a large-branched glucan | intracellular | 3.2.1.1 | MetaCyc_GHF0_1260_MONOMER | -
MNXR22480_i | H2O + a long-linear glucan <-> a short glucan | intracellular | 3.2.1.1 | MetaCyc_GHF0_1260_MONOMER | -
MNXR9190_i | a tRNA pseudouridine55 <-> a tRNA uridine55 | intracellular | 5.4.99.25 | MetaCyc_GHF0_1276_MONOMER | -
MNXR61653_i | H2O + a tRNA precursor <-> mature tRNA + a single-stranded oligoribonucleotide | intracellular | 3.1.26.11 | MetaCyc_GHF0_1210_MONOMER | -
MNXR23433_i | H2O + parathion-methyl <-> 2 H(+) + dimethylthiophosphate + 4-nitrophenolate | intracellular | 3.1.8.1 | MetaCyc_GHF0_318_MONOMER | -
MNXR15511_i: R03979 | H2O + aryl dialkyl phosphate <-> phenol + dialkyl phosphate | intracellular | 3.1.8.1 | MetaCyc_GHF0_318_MONOMER | -
AMINOPARATHION-PHOSPHATASE-RXN | amino-parathion: C10H16NO3PS + H2O <-> H(+) + diethylthiophosphate + 4-aminophenol | intracellular | - | MetaCyc_GHF0_318_MONOMER | -
MNXR61477_i | H2O + an (S)-2-haloacid <-> (R)-2-hydroxyacid + halide | intracellular | 3.8.1.10, 3.8.1.2 | MetaCyc_GHF0_1099_MONOMER | -
MNXR61929_i | cyclobutadipyrimidine <-> DNA-Adjacent-Pyrimidines | intracellular | 4.1.99.3 | MetaCyc_GHF0_266_MONOMER | -
MNXR62032_i | (S)-methylmalonyl-CoA <-> (R)-methylmalonyl-CoA | intracellular | 5.1.99.1 | MetaCyc_GHF0_223_MONOMER | -
MNXR37718_i | 4a-hydroxytetrahydrobiopterin <-> H2O + 7,8-dihydrobiopterin | intracellular | 4.2.1.96 | MetaCyc_GHF0_5_MONOMER | -
MNXR9339_i | H2O + adenosylcobalamin 5'-phosphate <-> adenosylcobalamin + phosphate | intracellular | 3.1.3.73 | - | -
MNXR33677_i | (Z)-but-2-ene-1,2,3-tricarboxylate + H2O <-> (2S,3S)-2-methylcitrate(3-) | intracellular | 4.2.1.79 | MetaCyc_GHF0_3007_MONOMER | -
MNXR24206_i | an insertion sequence element IS30 <-> an insertion sequence IS30 with integrated transposon | intracellular | 2.7.7.- | MetaCyc_GHF0_333_MONOMER or MetaCyc_GHF0_430_MONOMER or MetaCyc_GHF0_442_MONOMER or MetaCyc_GHF0_443_MONOMER or MetaCyc_GHF0_488_MONOMER or MetaCyc_GHF0_577_MONOMER or MetaCyc_GHF0_644_MONOMER or MetaCyc_GHF0_779_MONOMER or MetaCyc_GHF0_783_MONOMER or MetaCyc_GHF0_841_MONOMER or MetaCyc_GHF0_988_MONOMER or MetaCyc_GHF0_1739_MONOMER or MetaCyc_GHF0_1746_MONOMER or MetaCyc_GHF0_2092_MONOMER or MetaCyc_GHF0_2106_MONOMER or MetaCyc_GHF0_2415_MONOMER or MetaCyc_GHF0_2679_MONOMER or MetaCyc_GHF0_2738_MONOMER or MetaCyc_GHF0_2887_MONOMER or MetaCyc_GHF0_3048_MONOMER | -
MNXR21947_i | 7-cyano-7-deazaguanine + guanine at position 15 of an archaeal tRNA <-> preQ0 at position 15 of an archaeal tRNA + guanine | intracellular | 2.4.2.- | MetaCyc_GHF0_2016_MONOMER | -
MNXR22956_i | a cis-2-enoyl-CoA + H2O <-> a (3R)-3-hydroxyacyl-CoA | intracellular | 4.2.1.17 | MetaCyc_GHF0_400_MONOMER or MetaCyc_GHF0_804_MONOMER or MetaCyc_GHF0_1002_MONOMER or MetaCyc_GHF0_1541_MONOMER or MetaCyc_GHF0_2285_MONOMER or MetaCyc_GHF0_2966_MONOMER or MetaCyc_GHF0_2967_MONOMER | -
MNXR22911_i | H2O + a trans-2-enoyl-CoA <-> a (3R)-3-hydroxyacyl-CoA | intracellular | 4.2.1.119 | MetaCyc_GHF0_400_MONOMER or MetaCyc_GHF0_804_MONOMER or MetaCyc_GHF0_1002_MONOMER or MetaCyc_GHF0_1541_MONOMER or MetaCyc_GHF0_2285_MONOMER or MetaCyc_GHF0_2966_MONOMER or MetaCyc_GHF0_2967_MONOMER | -
MNXR63951_i | H2O + 2,3-dehydroadipyl-CoA <-> 3-hydroxyadipyl-CoA | intracellular | 4.2.1.17 | MetaCyc_GHF0_400_MONOMER or MetaCyc_GHF0_804_MONOMER or MetaCyc_GHF0_1002_MONOMER or MetaCyc_GHF0_1541_MONOMER or MetaCyc_GHF0_2285_MONOMER or MetaCyc_GHF0_2966_MONOMER or MetaCyc_GHF0_2967_MONOMER | -
MNXR62029_i | H2O + methylacrylyl-CoA <-> 3-hydroxy-2-methylpropanoyl-CoA(4-) | intracellular | 4.2.1.17 | MetaCyc_GHF0_400_MONOMER or MetaCyc_GHF0_804_MONOMER or MetaCyc_GHF0_1002_MONOMER or MetaCyc_GHF0_1541_MONOMER or MetaCyc_GHF0_2285_MONOMER or MetaCyc_GHF0_2966_MONOMER or MetaCyc_GHF0_2967_MONOMER | -
MNXR24269_i | H2O + 2-trans,5-cis-tetradecadienoyl-CoA <-> 3-hydroxy-5-cis-tetradecenoyl-CoA | intracellular | - | MetaCyc_GHF0_400_MONOMER or MetaCyc_GHF0_804_MONOMER or MetaCyc_GHF0_1002_MONOMER or MetaCyc_GHF0_1541_MONOMER or MetaCyc_GHF0_2285_MONOMER or MetaCyc_GHF0_2966_MONOMER or MetaCyc_GHF0_2967_MONOMER | -
MNXR61702_i | A + alpha-D-mannose <-> H2O + alpha-D-mannoside | intracellular | 3.2.1.24 | MetaCyc_GHF0_2590_MONOMER | -
MNXR62102_i | ATP + cob(I)yrinate a,c-diamide <-> adenosylcob(III)yrinate a,c-diamide + triphosphate(4-) | intracellular | 2.5.1.17 | MetaCyc_GHF0_1603_MONOMER or MetaCyc_GHF0_1913_MONOMER | -
MNXR23659_i | hypoglycin A + glutathione <-> hypoglycin B + L-cysteinylglycine | intracellular | 2.3.2.2 | MetaCyc_GHF0_2362_MONOMER | -
MNXR8754_i | beta-D-galactose <-> alpha-D-galactose | intracellular | 5.1.3.3, 5.1.3.- | MetaCyc_GHF0_2841_MONOMER | -
MNXR21891_i | H2O + ADP ribose 1'',2''-cyclic phosphate <-> H(+) + ADP-D-ribose 1''-phosphate(4-) | intracellular | 3.1.4.- | - | -
MNXR9408_i | H2O + ADP-D-ribose 1''-phosphate(4-) <-> ADP-D-ribose + phosphate | intracellular | 3.1.3.84 | - | -
MNXR2316_i | (6R)-5,10-methenyltetrahydrofolate + ADP + phosphate <-> (6S)-5-formyltetrahydrofolate(2-) + ATP | intracellular | 6.3.3.2 | MetaCyc_GHF0_1801_MONOMER | -
MNXR61744_i | H2O + a protein with N-terminal methionine <-> L-methionine zwitterion + a peptide | intracellular | 3.4.11.18 | MetaCyc_GHF0_2238_MONOMER | -
MNXR61742_i | protein polypeptide chain <-> a peptide | intracellular | 3.4.11.15, 3.4.11.20, 3.4.11.21, 3.4.11.3, 3.4.11.6, 3.4.18.1, 3.4.21.-, 3.4.21.1, 3.4.21.10, 3.4.21.100, 3.4.21.102, 3.4.21.103, 3.4.21.106, 3.4.21.107, 3.4.21.108, 3.4.21.109, 3.4.21.112, 3.4.21.117, 3.4.21.118, 3.4.21.12, 3.4.21.19, 3.4.21.2, 3.4.21.20, 3.4.21.25, 3.4.21.26, 3.4.21.3, 3.4.21.34, 3.4.21.35, 3.4.21.36, 3.4.21.37, 3.4.21.39, 3.4.21.4, 3.4.21.48, 3.4.21.49, 3.4.21.50, 3.4.21.53, 3.4.21.57, 3.4.21.59, 3.4.21.61, 3.4.21.62, 3.4.21.63, 3.4.21.64, 3.4.21.65, 3.4.21.66, 3.4.21.67, 3.4.21.70, 3.4.21.71, 3.4.21.76, 3.4.21.78, 3.4.21.79, 3.4.21.80, 3.4.21.81, 3.4.21.82, 3.4.21.90, 3.4.21.91, 3.4.21.92, 3.4.21.93, 3.4.21.94, 3.4.21.96, 3.4.21.97, 3.4.21.99, 3.4.22.1, 3.4.22.10, 3.4.22.15, 3.4.22.16, 3.4.22.2, 3.4.22.25, 3.4.22.27, 3.4.22.3, 3.4.22.30, 3.4.22.31, 3.4.22.32, 3.4.22.33, 3.4.22.34, 3.4.22.35, 3.4.22.37, 3.4.22.38, 3.4.22.39, 3.4.22.41, 3.4.22.42, 3.4.22.43, 3.4.22.44, 3.4.22.46, 3.4.22.47, 3.4.22.48, 3.4.22.50, 3.4.22.51, 3.4.22.52, 3.4.22.6, 3.4.22.67, 3.4.22.7, 3.4.22.8, 3.4.23.1, 3.4.23.12, 3.4.23.16, 3.4.23.18, 3.4.23.19, 3.4.23.2, 3.4.23.20, 3.4.23.21, 3.4.23.22, 3.4.23.23, 3.4.23.24, 3.4.23.25, 3.4.23.26, 3.4.23.28, 3.4.23.29, 3.4.23.3, 3.4.23.30, 3.4.23.31, 3.4.23.32, 3.4.23.34, 3.4.23.40, 3.4.23.41, 3.4.23.42, 3.4.23.44, 3.4.23.47, 3.4.23.49, 3.4.23.5, 3.4.24.1, 3.4.24.11, 3.4.24.12, 3.4.24.15, 3.4.24.17, 3.4.24.18, 3.4.24.20, 3.4.24.21, 3.4.24.22, 3.4.24.23, 3.4.24.24, 3.4.24.25, 3.4.24.26, 3.4.24.27, 3.4.24.28, 3.4.24.29, 3.4.24.30, 3.4.24.31, 3.4.24.33, 3.4.24.34, 3.4.24.35, 3.4.24.36, 3.4.24.37, 3.4.24.38, 3.4.24.39, 3.4.24.40, 3.4.24.41, 3.4.24.42, 3.4.24.43, 3.4.24.44, 3.4.24.45, 3.4.24.46, 3.4.24.47, 3.4.24.48, 3.4.24.49, 3.4.24.50, 3.4.24.51, 3.4.24.52, 3.4.24.53, 3.4.24.54, 3.4.24.6, 3.4.24.60, 3.4.24.61, 3.4.24.62, 3.4.24.63, 3.4.24.65, 3.4.24.66, 3.4.24.67, 3.4.24.69, 3.4.24.72, 3.4.24.73, 3.4.24.74, 3.4.24.78, 3.4.24.81, 3.4.24.83, 3.4.24.85, 3.4.25.1, 5.3.4.1 | MetaCyc_GHF0_576_MONOMER or MetaCyc_GHF0_1024_MONOMER or MetaCyc_GHF0_1035_MONOMER or MetaCyc_GHF0_1417_MONOMER or MetaCyc_GHF0_1452_MONOMER or MetaCyc_GHF0_2013_MONOMER | -
MNXR61739_i | H2O + a peptide <-> an L-amino acid + a peptide | intracellular | 3.4.11.1, 3.4.11.14, 3.4.11.16, 3.4.11.9, 3.4.16.5, 3.4.17.1, 3.4.17.18, 3.4.17.19 | MetaCyc_GHF0_2488_MONOMER | -
MNXR61958_i | 5-L-glutamyl amino acid + a peptide <-> a (5-L-glutamyl)-L-peptide + an L-amino acid | intracellular | 2.3.2.2 | MetaCyc_GHF0_2362_MONOMER | -
MNXR61809_i | H2O + a O-sialoglycoprotein <-> a peptide | intracellular | 3.4.24.57 | MetaCyc_GHF0_1853_MONOMER | -
MNXR61767_i | H2O + a 5-oxoprolyl-peptide <-> a peptide + 5-oxo-L-prolinate | intracellular | 3.4.19.3, 3.4.19.6 | MetaCyc_GHF0_502_MONOMER | -
MNXR61856_i | 2 H(+) + an N-acylated amino acid + a peptide <-> an N-acylated peptide + H2O | intracellular | 3.4.19.1 | MetaCyc_GHF0_548_MONOMER or MetaCyc_GHF0_2895_MONOMER | -
MNXR20028_i | a 3'-terminal unsaturated sugar + a 5'-phosphopolynucleotide <-> a DNA containing abasic site | intracellular | 4.2.99.18 | MetaCyc_GHF0_104_MONOMER or MetaCyc_GHF0_1355_MONOMER or MetaCyc_GHF0_2222_MONOMER | -
MNXR24138_i | a DNA containing a apyrimidinic site <-> a damaged DNA pyrimidine | intracellular | 4.2.99.18 | MetaCyc_GHF0_104_MONOMER or MetaCyc_GHF0_1355_MONOMER or MetaCyc_GHF0_2222_MONOMER | -
MNXR61873_i | H2O + N-substituted aminoacyl-tRNA <-> an N-substituted amino acid + polynucleotide | intracellular | 3.1.1.29 | MetaCyc_GHF0_2168_MONOMER | -
MNXR62606_i | H2O + Asn-tRNA(Asn) <-> 2 H(+) + L-asparagine zwitterion + tRNA(Asn) | intracellular | 3.1.1.29 | MetaCyc_GHF0_2168_MONOMER | -
MNXR49662_i | cellodextrin <-> cellulose + H2O | intracellular | 3.2.1.4 | MetaCyc_GHF0_344_MONOMER or MetaCyc_GHF0_741_MONOMER or MetaCyc_GHF0_2574_MONOMER | -
MNXR61707_i | A + alpha-L-rhamnopyranose <-> an α L-rhamnoside + H2O | intracellular | 3.2.1.40 | MetaCyc_GHF0_2569_MONOMER | -
MNXR19655_i | DNA combined with exogenous DNA to form a recombinational junction <-> resolution of recombinational junction formation of two intact strands | intracellular | 3.1.22.4 | MetaCyc_GHF0_1086_MONOMER or MetaCyc_GHF0_1616_MONOMER | -
MNXR61590_i | myo-inositol + raffinose <-> sucrose + galactinol | intracellular | 2.4.1.82 | MetaCyc_GHF0_2464_MONOMER | -
MNXR61838_i | ATP + double-stranded DNA <-> a negatively supercoiled DNA + ADP + phosphate | intracellular | 5.99.1.3 | MetaCyc_GHF0_1279_MONOMER or MetaCyc_GHF0_1280_MONOMER or MetaCyc_GHF0_1286_MONOMER or MetaCyc_GHF0_1865_MONOMER | -
MNXR20040_i | a negatively supercoiled DNA <-> a relaxed DNA | intracellular | 5.99.1.2 | MetaCyc_GHF0_1351_MONOMER | -
MNXR11325_i | H(+) + GMP(3-) + adenosylcobalamin 5'-phosphate <-> adenosylcobinamide-GDP + alpha-ribazole 5'-phosphate(2-) | intracellular | 2.7.8.26 | MetaCyc_GHF0_2351_MONOMER | -
MNXR24308_i | a tRNA precursor with a 5' extension <-> a single-stranded RNA + an uncharged tRNA | intracellular | 3.1.26.5 | MetaCyc_GHF0_42_MONOMER or MetaCyc_GHF0_1477_MONOMER | -
MNXR19665_i | a tRNA precursor with a 5' extension and a short 3' extension <-> a single-stranded RNA + a tRNA precursor with a short 3' extension | intracellular | 3.1.26.5 | MetaCyc_GHF0_42_MONOMER or MetaCyc_GHF0_1477_MONOMER | -
MNXR49336_i | peptidylproline (ω = 180) <-> peptidylproline (ω = 0) | intracellular | 5.2.1.8 | MetaCyc_GHF0_1426_MONOMER | -
MNXR63873_i | single-stranded DNA <-> a short RNA Segment | intracellular | 2.7.7.- | MetaCyc_GHF0_1205_MONOMER or MetaCyc_GHF0_1631_MONOMER or MetaCyc_GHF0_2255_MONOMER | -
MNXR24365_i | H2O + dATP + an oxidized flavodoxin <-> ATP + a reduced flavodoxin | intracellular | - | - | -
MNXR24363_i | H2O + dCTP(3-) + an oxidized flavodoxin <-> a reduced flavodoxin + CTP(3-) | intracellular | - | - | -
MNXR24364_i | H2O + an oxidized flavodoxin + dUTP(3-) <-> UTP (3-) + a reduced flavodoxin | intracellular | - | - | -
MNXR20666_i | H2O + a protein-L-tyrosine phosphate <-> a [protein]-L-tyrosine + phosphate | intracellular | 3.1.3.48 | MetaCyc_GHF0_248_MONOMER | -
MNXR20312_i | a protein with oxidized disulfide bonds <-> a protein with reduced sulfide groups | intracellular | - | MetaCyc_GHF0_1179_MONOMER | -
BIOMASS_REACTION | glycine + L-tyrosine zwitterion + L-aspartate(1-) + L-lysinium(1+) + L-threonine zwitterion + L-isoleucine zwitterion + L-leucine zwitterion + L-valine zwitterion + L-argininium(1+) + L-asparagine zwitterion + glutamate(1-) + L-glutamine zwitterion + L-proline + L-histidine zwitterion + L-alanine zwitterion + L-serine + L-cysteine zwitterion + L-methionine zwitterion + L-phenylalanine + L-tryptophan zwitterion + AMP + GMP(3-) + CMP + UMP(2-) + dAMP + dGMP(2-) + dCMP(2-) + dTMP + glycogen + ATP -> ADP + phosphate + biomass | biomass | - | - | -
MNXR59119_i: ATP:protein phosphotransferase | ATP + protein polypeptide chain <-> a phosphoprotein + ADP | intracellular | 2.7.1.13, 2.7.11.1, 2.7.11.10, 2.7.11.11, 2.7.11.12, 2.7.11.13, 2.7.11.17, 2.7.11.21, 2.7.11.22, 2.7.11.24, 2.7.11.25, 2.7.11.30, 2.7.11.8, 2.7.11.9, 2.7.12.1, 2.7.12.2 | MetaCyc_GHF0_105_MONOMER or MetaCyc_GHF0_630_MONOMER or MetaCyc_GHF0_2397_MONOMER or MetaCyc_GHF0_178_MONOMER or MetaCyc_GHF0_1311_MONOMER | -
MNXR59120_i: Phosphoprotein phosphohydrolase | H2O + a phosphoprotein <-> protein polypeptide chain + phosphate | intracellular | 3.1.3.16 | MetaCyc_GHF0_248_MONOMER | -
MNXR63987_i | H2O + dADP + an oxidized NrdH glutaredoxin-like protein <-> ADP + a reduced NrdH glutaredoxin-like protein | intracellular | 1.17.4.- | - | -
MNXR62119_i | CDP + an oxidized NrdH glutaredoxin-like protein <-> H2O + dCDP + a reduced NrdH glutaredoxin-like protein | intracellular | 1.17.4.- | - | -
MNXR63986_i | UDP + a reduced NrdH glutaredoxin-like protein <-> H2O + dUDP + an oxidized NrdH glutaredoxin-like protein | intracellular | 1.17.4.- | - | -